AGORA2 Helicobacter pylori HLJHP193: Arginine and proline metabolism
Organism: Helicobacter pylori HLJHP193
24 reactions and 33 genes.
Reactions are grouped by the subsystem they have in other AGORA2 strains.

- 1-Pyrroline-4-hydroxy-2-carboxylate + H2O + H+ <=> 2,5-Dioxopentanoate + Ammonium in the cytoplasm. 1-Pyrroline-4-hydroxy-2-carboxylate aminohydrolase (decyclizing) (EC 3.5.4.22), encoded by B429_RS0107540.
- 5-Deoxyadenosine + H2O => 5-deoxyribose + Adenine in the cytoplasm. 5-deoxyadenosine nuclosidase, no gene assigned.
- N(2)-acetyl-L-ornithine + Carbamoyl phosphate => N-Acetyl-L-citrulline + phosphate in the cytoplasm. N-acetylornithine carbamoyltransferase (EC 2.1.3.9), encoded by WP_017280168.1 or B429_RS0101850.
- S-Adenosyl-L-methionine + H+ => S-Adenosylmethioninamine + CO2 in the cytoplasm. Adenosylmethionine Decarboxylase (EC 4.1.1.50), no gene assigned.
- 4-Guanidinobutanamide + H2O => 4-Guanidinobutanoate + Ammonium in the cytoplasm. amidase (EC 3.5.1.4), encoded by B429_RS0101505.
- 4-Aminobutanoate + L-arginine <=> 4-Guanidinobutanoate + Ornithine in the cytoplasm. L-Arginine:glycine amidinotransferase, encoded by WP_017281006.1 or B429_RS0107590.
- 2-Oxoglutarate + Ornithine => L-Glutamate 5-semialdehyde + L-glutamate in the cytoplasm. ornithine transaminase (EC 2.6.1.13), no gene assigned.
- H2O + 2-Phenylacetamide => Ammonium + phenylacetate in the cytoplasm. amidase (EC 3.5.1.4), encoded by B429_RS0101505.
- Acetamide + H2O => Acetate + Ammonium in the cytoplasm. amidase (EC 3.5.1.4), encoded by B429_RS0101505.
- Acrylamide + H2O => acrylate + Ammonium in the cytoplasm. amidase (EC 3.5.1.4), encoded by B429_RS0101505.
- L-arginine + H+ => agmatinium(2+) + CO2 in the cytoplasm. arginine decarboxylase (EC 4.1.1.19), encoded by B429_RS0105015 or speA.
- agmatinium(2+) + H2O => N-Carbamoylputrescine + Ammonium in the cytoplasm. Agmantine deiminase (EC 3.5.3.12), encoded by B429_RS0106680 or B429_RS0100190 or WP_017279921.1.
- creatinine + H2O + H+ <=> N-Methylhydantoin + Ammonium in the cytoplasm. Creatinine iminohydrolase, encoded by B429_RS0102805 or B429_RS0102795 or WP_025451262.1.
- 2-Oxoglutarate + erythro-4-hydroxy-L-glutamate(1-) => 4-hydroxy-2-oxoglutarate(2-) + L-glutamate in the cytoplasm. L-Erythro-4-Hydroxyglutamate:2-Oxoglutarate Aminotransferase (EC 2.6.1.1), encoded by B429_RS0103460 or WP_017280422.1.
- 4-hydroxy-2-oxoglutarate(2-) <=> glyoxylate + Pyruvate in the cytoplasm. 2-dehydro-3-deoxy-phosphogluconate aldolase (EC 4.1.2.14), encoded by (B429_RS0105380 and B429_RS0105380) or B429_RS0105380.
- gamma-glutamyl-gamma-butyraldehyde + H2O + NADP+ <=> gamma-glutamyl-gamma aminobutyric acid + 2 H+ + NADPH in the cytoplasm. gamma-glutamyl-gamma aminobutyric acid dehydrogenase (EC 1.2.1.-), encoded by WP_017280781.1 or B429_RS0105855.
- gamma-glutamyl-gamma-butyraldehyde + H2O + NAD+ <=> gamma-glutamyl-gamma aminobutyric acid + 2 H+ + NADH in the cytoplasm. Gamma-glutamyl-gamma aminobutyric acid dehydrogenase, NAD (EC 1.2.1.-), encoded by B429_RS0105855 or WP_017280781.1.
- ATP + Reduced glutathione + Spermidine => ADP + Glutathionylspermidine + H+ + phosphate in the cytoplasm. Glutathionylspermidine synthetase (EC 6.3.1.8), encoded by WP_017280070.1.
- 5-Methylthioadenosine + H2O => 5-Methylthio-D-ribose + Adenine in the cytoplasm. methylthioadenosine nucleosidase (EC 3.2.2.16), no gene assigned.
- NADP+ + L-proline <=> 1-Pyrroline-5-carboxylate + 2 H+ + NADPH in the cytoplasm. L-ProlineNADP+ 5-oxidoreductase (EC 1.5.1.2), encoded by B429_RS0105690 or WP_017280755.1.
- NAD+ + L-proline => 1-Pyrroline-5-carboxylate + 2 H+ + NADH in the cytoplasm. L-ProlineNAD+ 5-Oxidoreductase (EC 1.5.1.2, 1.5.99.8), encoded by B429_RS0105690 or WP_017280755.1.
- FAD + L-proline => 1-Pyrroline-5-carboxylate + FADH2 + H+ in the cytoplasm. Proline Dehydrogenase (EC 1.5.-.-, 1.5.99.8), encoded by B429_RS0100210.
- trans-4-hydroxy-L-proline + FAD <=> L-1-Pyrroline-3-hydroxy-5-carboxylate + FADH2 + H+ in the cytoplasm. Proline dehydrogenase (trans-4-Hydroxy-L-proline) (EC 1.5.99.8), encoded by B429_RS0100210.
- H2O + 2 H+ + Urea => CO2 + 2 Ammonium in the cytoplasm. urease (EC 3.5.1.5), encoded by (B429_RS0100295 and B429_RS0100300 and B429_RS0100300) or ((WP_025451238.1 or B429_RS0100280) and B429_RS0100270 and (B429_RS0100275 or ureG) and (WP_017279940.1 or B429_RS0100285)) or B429_RS0103045.